A KEGG organism pathway
Organism: Leptospira borgpetersenii JB197 (Prokaryotes > Bacteria > Spirochaetota > Leptospira)
Projected from a reference pathway through KEGG orthologs, so not all of it need apply to this organism.

Reactions
  D-Glucose 1-phosphate => dTDP-glucose. dTTP + D-Glucose 1-phosphate <=> Diphosphate + dTDP-glucose (R02328, EC 2.7.7.24). Catalysed by glucose-1-phosphate thymidylyltransferase: LBJ_0369, rmlA (LBJ_1184).
  dTDP-glucose => dTDP-4-oxo-6-deoxy-D-glucose. dTDP-glucose <=> dTDP-4-oxo-6-deoxy-D-glucose + H2O (R06513, EC 4.2.1.46). Catalysed by dTDP-glucose 4,6-dehydratase: rmlB (LBJ_1183).

Compounds on the reference map, across all species
D-Glucose 1-phosphate; dTDP-glucose; dTDP-4-amino-4,6-dideoxy-D-glucose; Acarbose; dTDP-4-oxo-6-deoxy-D-glucose; Validamycin A; 2-epi-5-epi-Valiolone; 2-epi-5-epi-Valiolone 7-phosphate; 5-epi-Valiolone 7-phosphate; 5-epi-Valiolone; 2-Keto-5-epi-valiolone; Valienone; Valienone 7-phosphate; Salbostatin; Cetoniacytone A; Validoxylamine A; alpha-D-Sedoheptulopyranose 7-phosphate; Acarbose 7IV-phosphate; 5-epi-Valiolol 7-phosphate; 1-epi-Valienol 7-phosphate; 1,7-Diphospho-1-epi-valienol; NDP-1-epi-valienol 7-phosphate; dTDP-acarviose-7-phosphate; 1-epi-Valienol 1-phosphate; NDP-1-epi-valienol; Salbostatin 6'-phosphate; Validamine 7-phosphate; Validone 7-phosphate; Validoxylamine A 7'-phosphate; 2-Amino-5-epi-valiolone; 2-Aminovalienone; Cetoniacytone B; Validamycin B; Valienol 1-phosphate; GDP-valienol; Valienol 7-phosphate

This pathway is Acarbose and validamycin biosynthesis - Leptospira borgpetersenii JB197.
KEGG pathway lbj00525
Class: Metabolism > Biosynthesis of other secondary metabolites

Related pathways
  Pentose phosphate pathway; Amino sugar and nucleotide sugar metabolism
